A KEGG organism pathway
Organism: Couchioplanes caeruleus (Prokaryotes > Bacteria > Actinomycetota > Couchioplanes) (part 4 of 6)
Genes are placed on KEGG's reference pathway by orthology. The organism may not use every step.

## Further reactions
- Acetyl-CoA <=> Malonyl-CoA. ATP + Acetyl-CoA + HCO3- <=> ADP + Orthophosphate + Malonyl-CoA (R00742, EC 6.4.1.2). Catalysed by acetyl-CoA carboxylase, biotin carboxylase subunit: COUCH_00850, COUCH_16080; acetyl-CoA carboxylase biotin carboxyl carrier protein: COUCH_06430, COUCH_16075; acetyl-CoA/propionyl-CoA/long-chain acyl-CoA carboxylase, biotin carboxylase, biotin carboxyl carrier protein: COUCH_04585; acetyl-CoA/propionyl-CoA carboxylase carboxyl transferase subunit: COUCH_30925.
- 3-Hydroxypropionyl-CoA <=> Propenoyl-CoA. 3-Hydroxypropionyl-CoA <=> Propenoyl-CoA + H2O (R03045, EC 4.2.1.17). Catalysed by enoyl-CoA hydratase: COUCH_07440.
- Long-chain trans-2-enoyl-[acyl-carrier protein] => Long-chain acyl-[acyl-carrier protein]. Long-chain acyl-[acyl-carrier protein] + NAD+ <=> Long-chain trans-2-enoyl-[acyl-carrier protein] + NADH + H+ (R13261, EC 1.3.1.118). Catalysed by meromycolic acid enoyl-[acyl-carrier protein] reductase: fabI (COUCH_28615).
- Very-long-chain trans-2-enoyl-[acyl-carrier protein] => Very-long-chain acyl-[acyl-carrier protein]. Very-long-chain acyl-[acyl-carrier protein] + NAD+ <=> Very-long-chain trans-2-enoyl-[acyl-carrier protein] + NADH + H+ (R13265, EC 1.3.1.118). Catalysed by meromycolic acid enoyl-[acyl-carrier protein] reductase: fabI.
- Ultra-long-chain mono-unsaturated trans-2-enoyl-[acyl-carrier protein] <=> Ultra-long-chain mono-unsaturated acyl-[acyl-carrier protein]. Ultra-long-chain mono-unsaturated acyl-[acyl-carrier protein] + NAD+ <=> Ultra-long-chain mono-unsaturated trans-2-enoyl-[acyl-carrier protein] + NADH + H+ (R13269, EC 1.3.1.118). Catalysed by meromycolic acid enoyl-[acyl-carrier protein] reductase: fabI.
- Ultra-long-chain di-unsaturated trans-2-enoyl-[acyl-carrier protein] <=> Ultra-long-chain di-unsaturated acyl-[acyl-carrier protein]. Ultra-long-chain di-unsaturated acyl-[acyl-carrier protein] + NAD+ <=> Ultra-long-chain di-unsaturated trans-2-enoyl-[acyl-carrier protein] + NADH + H+ (R13273, EC 1.3.1.118). Catalysed by meromycolic acid enoyl-[acyl-carrier protein] reductase: fabI.
- Acetaldehyde <=> Acetyl-CoA. Acetaldehyde + CoA + NAD+ <=> Acetyl-CoA + NADH + H+ (R00228, EC 1.2.1.10). Catalysed by acetaldehyde dehydrogenase / alcohol dehydrogenase: adhE (COUCH_34625).
- 3-Oxo-OPC8-CoA <=> OPC6-CoA. OPC6-CoA + Acetyl-CoA <=> CoA + 3-Oxo-OPC8-CoA (R07891, EC 2.3.1.16). Catalysed by acetyl-CoA acyltransferase: COUCH_01605, COUCH_09105.
- 3-Oxo-OPC6-CoA <=> OPC4-CoA. OPC4-CoA + Acetyl-CoA <=> CoA + 3-Oxo-OPC6-CoA (R07895, EC 2.3.1.16). Catalysed by acetyl-CoA acyltransferase: COUCH_01605, COUCH_09105.
- 3-Oxo-OPC4-CoA <=> (+)-7-Isojasmonic acid CoA. (+)-7-Isojasmonic acid CoA + Acetyl-CoA <=> CoA + 3-Oxo-OPC4-CoA (R07899, EC 2.3.1.16). Catalysed by acetyl-CoA acyltransferase: COUCH_01605, COUCH_09105.
- (2S)-Ethylmalonyl-CoA <=> (2R)-Ethylmalonyl-CoA (R09979, EC 5.1.99.1). Catalysed by methylmalonyl-CoA/ethylmalonyl-CoA epimerase: mce.
- 2-Oxoglutarate <=> L-Glutamate. L-Glutamate + NADP+ + H2O <=> 2-Oxoglutarate + Ammonia + NADPH + H+ (R00248, EC 1.4.1.13, 1.4.1.4). Catalysed by glutamate dehydrogenase (NADP+): gdhA (COUCH_15610); glutamate synthase (NADPH) large chain: gltB (COUCH_29340).
- D-Erythrose 4-phosphate + Glycerone phosphate <=> Sedoheptulose 1,7-bisphosphate. Sedoheptulose 1,7-bisphosphate <=> Glycerone phosphate + D-Erythrose 4-phosphate (R01829, EC 4.1.2.13). Catalysed by fructose-bisphosphate aldolase, class II: fbaA, COUCH_23280.
- 5'-Methylthioadenosine <=> S-Methyl-5-thio-D-ribose 1-phosphate. 5'-Methylthioadenosine + Orthophosphate <=> Adenine + S-Methyl-5-thio-D-ribose 1-phosphate (R01402, EC 2.4.2.28). Catalysed by 5'-methylthioadenosine phosphorylase: COUCH_33720.
- S-Methyl-5-thio-D-ribose 1-phosphate <=> S-Methyl-5-thio-D-ribulose 1-phosphate (R04420, EC 5.3.1.23). Catalysed by methylthioribose-1-phosphate isomerase: mtnA (COUCH_02145).
- Cobalt-precorrin 4 <=> Cobalt-precorrin 5A. Cobalt-precorrin 4 + S-Adenosyl-L-methionine <=> Cobalt-precorrin 5A + S-Adenosyl-L-homocysteine (R05810, EC 2.1.1.271). Catalysed by precorrin-4/cobalt-precorrin-4 C11-methyltransferase: cobM.
- Cobalt-dihydro-precorrin 6 <=> Cobalt-precorrin 7. Cobalt-dihydro-precorrin 6 + S-Adenosyl-L-methionine <=> Cobalt-precorrin 7 + S-Adenosyl-L-homocysteine + CO2 (R07774, EC 2.1.1.196). Catalysed by precorrin-6B C5,15-methyltransferase / cobalt-precorrin-6B C5,C15-methyltransferase: cbiE.
- Cobalt-precorrin 7 <=> Cobalt-precorrin 8. Cobalt-precorrin 7 + S-Adenosyl-L-methionine <=> Cobalt-precorrin 8 + S-Adenosyl-L-homocysteine (R07775, EC 2.1.1.289). Catalysed by precorrin-6B C5,15-methyltransferase / cobalt-precorrin-6B C5,C15-methyltransferase: cbiE.
- Cobalt-precorrin 8 <=> Cobyrinate (R05814, EC 5.4.99.60). Catalysed by precorrin-8X/cobalt-precorrin-8 methylmutase: COUCH_09960.
- Cobyrinate <=> Cob(II)yrinate a,c diamide. Cobyrinate + 2 L-Glutamine + 2 ATP + 2 H2O <=> Cob(II)yrinate a,c diamide + 2 L-Glutamate + 2 ADP + 2 Orthophosphate (R05815, EC 6.3.5.11). Catalysed by cobyrinic acid a,c-diamide synthase: COUCH_32330.
- trans-Anhydromevalonate 5-phosphate <=> Isopentenyl phosphate. trans-Anhydromevalonate 5-phosphate <=> Isopentenyl phosphate + CO2 (R12895, EC 4.1.1.126). Catalysed by flavin prenyltransferase: COUCH_38285.
- Chorismate <=> 2-Amino-2-deoxyisochorismate. 2-Amino-2-deoxyisochorismate + L-Glutamate <=> Chorismate + L-Glutamine (R08956, EC 2.6.1.86). Catalysed by 2-amino-4-deoxychorismate synthase: COUCH_28315.
- Dolichyl phosphate D-mannose + [Protein]-L-serine <=> (Man)1 (Ser/Thr)1. Dolichyl phosphate D-mannose + [Protein]-L-serine <=> Dolichyl phosphate + G13027 (R07620, EC 2.4.1.109). Catalysed by dolichyl-phosphate-mannose-protein mannosyltransferase: COUCH_04160.
- 5-Aminopentanoate <=> 5-Oxopentanoate. 5-Aminopentanoate + 2-Oxoglutarate <=> 5-Oxopentanoate + L-Glutamate (R02274, EC 2.6.1.48). Catalysed by 4-aminobutyrate aminotransferase / (S)-3-amino-2-methylpropionate transaminase / 5-aminovalerate transaminase: gabT (COUCH_25520).
- (1R,6R)-6-Hydroxy-2-succinylcyclohexa-2,4-diene-1-carboxylate <=> 2-Succinylbenzoate. 2-Succinylbenzoate + H2O <=> (1R,6R)-6-Hydroxy-2-succinylcyclohexa-2,4-diene-1-carboxylate (R04031, EC 4.2.1.113). Catalysed by o-succinylbenzoate synthase: menC (COUCH_16925), menC (COUCH_24900).
- L-Lysine <=> D-Lysine (R00460, EC 5.1.1.10). Catalysed by amino-acid racemase: COUCH_36670.
- D-Glycerate <=> 2-Phospho-D-glycerate. D-Glycerate + ATP <=> 2-Phospho-D-glycerate + ADP (R08572, EC 2.7.1.165). Catalysed by glycerate 2-kinase: COUCH_30295.
- 2-Phosphoglycolate <=> Glycolate. 2-Phosphoglycolate + H2O <=> Glycolate + Orthophosphate (R01334, EC 3.1.3.18). Catalysed by phosphoglycolate phosphatase: COUCH_09410, COUCH_37475.
- Glycolate + Oxygen <=> Glyoxylate + Hydrogen peroxide (R00475, EC 1.1.3.15). Catalysed by glycolate dehydrogenase FAD-linked subunit: COUCH_24035, COUCH_38740; glycolate dehydrogenase FAD-binding subunit: COUCH_24040, COUCH_38390; glycolate dehydrogenase iron-sulfur subunit: COUCH_24045.
- 3-Ketoglutaryl-[acp] methyl ester <=> 3-Hydroxyglutaryl-[acp] methyl ester. 3-Ketoglutaryl-[acp] methyl ester + NADPH + H+ <=> 3-Hydroxyglutaryl-[acp] methyl ester + NADP+ (R10116, EC 1.1.1.100). Catalysed by 3-oxoacyl-[acyl-carrier protein] reductase: COUCH_03980, COUCH_15905, COUCH_33730.
- 3-Ketopimeloyl-[acp] methyl ester <=> 3-Hydroxypimeloyl-[acp] methyl ester. 3-Ketopimeloyl-[acp] methyl ester + NADPH + H+ <=> 3-Hydroxypimeloyl-[acp] methyl ester + NADP+ (R10120, EC 1.1.1.100). Catalysed by 3-oxoacyl-[acyl-carrier protein] reductase: COUCH_03980, COUCH_15905, COUCH_33730.
- GTP <=> 2,5-Diamino-6-(5-phospho-D-ribosylamino)pyrimidin-4(3H)-one. GTP + 4 H2O <=> Formate + 2,5-Diamino-6-(5-phospho-D-ribosylamino)pyrimidin-4(3H)-one + 2 Orthophosphate (R00425, EC 3.5.4.25). Catalysed by GTP cyclohydrolase II: COUCH_23930; 3,4-dihydroxy 2-butanone 4-phosphate synthase / GTP cyclohydrolase II: COUCH_13520.
- 2,5-Diamino-6-(5-phospho-D-ribosylamino)pyrimidin-4(3H)-one <=> 5-Amino-6-(5'-phosphoribosylamino)uracil. 2,5-Diamino-6-(5-phospho-D-ribosylamino)pyrimidin-4(3H)-one + H2O <=> 5-Amino-6-(5'-phosphoribosylamino)uracil + Ammonia (R03459, EC 3.5.4.26). Catalysed by diaminohydroxyphosphoribosylaminopyrimidine deaminase / 5-amino-6-(5-phosphoribosylamino)uracil reductase: ribD (COUCH_13510).
- 5-Amino-6-(5'-phosphoribosylamino)uracil <=> 5-Amino-6-(5'-phospho-D-ribitylamino)uracil. 5-Amino-6-(5'-phospho-D-ribitylamino)uracil + NADP+ <=> 5-Amino-6-(5'-phosphoribosylamino)uracil + NADPH + H+ (R03458, EC 1.1.1.193). Catalysed by diaminohydroxyphosphoribosylaminopyrimidine deaminase / 5-amino-6-(5-phosphoribosylamino)uracil reductase: ribD.
- D-Ribulose 5-phosphate <=> L-3,4-Dihydroxybutan-2-one 4-phosphate. D-Ribulose 5-phosphate <=> L-3,4-Dihydroxybutan-2-one 4-phosphate + Formate (R07281, EC 4.1.99.12). Catalysed by 3,4-dihydroxy 2-butanone 4-phosphate synthase / GTP cyclohydrolase II: COUCH_13520.
- 5-Amino-6-(1-D-ribitylamino)uracil + L-3,4-Dihydroxybutan-2-one 4-phosphate <=> 6,7-Dimethyl-8-(D-ribityl)lumazine. 5-Amino-6-(1-D-ribitylamino)uracil + L-3,4-Dihydroxybutan-2-one 4-phosphate <=> 6,7-Dimethyl-8-(D-ribityl)lumazine + 2 H2O + Orthophosphate (R04457, EC 2.5.1.78). Catalysed by 6,7-dimethyl-8-ribityllumazine synthase: ribH (COUCH_13525).
- Riboflavin <=> FMN. ATP + Riboflavin <=> ADP + FMN (R00549, EC 2.7.1.26). Catalysed by riboflavin kinase / FMN adenylyltransferase: COUCH_08525.
- FMN <=> FAD. ATP + FMN <=> Diphosphate + FAD (R00161, EC 2.7.7.2). Catalysed by riboflavin kinase / FMN adenylyltransferase: COUCH_08525.
- Aminoimidazole ribotide <=> 4-Amino-2-methyl-5-(phosphooxymethyl)pyrimidine. Aminoimidazole ribotide + S-Adenosyl-L-methionine <=> 4-Amino-2-methyl-5-(phosphooxymethyl)pyrimidine + 5'-Deoxyadenosine + L-Methionine + Formate + CO (R03472, EC 4.1.99.17). Catalysed by phosphomethylpyrimidine synthase: thiC (COUCH_35060).
- 4-Amino-2-methyl-5-(phosphooxymethyl)pyrimidine <=> 4-Amino-5-hydroxymethyl-2-methylpyrimidine diphosphate. ATP + 4-Amino-2-methyl-5-(phosphooxymethyl)pyrimidine <=> ADP + 4-Amino-5-hydroxymethyl-2-methylpyrimidine diphosphate (R04509, EC 2.7.4.7). Catalysed by hydroxymethylpyrimidine/phosphomethylpyrimidine kinase: thiD (COUCH_35065).
- 4-Hydroxybenzoate + all-trans-Polyprenyl diphosphate <=> 4-Hydroxy-3-polyprenylbenzoate. all-trans-Polyprenyl diphosphate + 4-Hydroxybenzoate <=> 4-Hydroxy-3-polyprenylbenzoate + Diphosphate (R05000, EC 2.5.1.39). Catalysed by 4-hydroxybenzoate polyprenyltransferase: COUCH_38290.
- 4-Hydroxy-3-polyprenylbenzoate <=> 2-Polyprenylphenol. 2-Polyprenylphenol + CO2 <=> 4-Hydroxy-3-polyprenylbenzoate (R04985, EC 4.1.1.98). Catalysed by 4-hydroxy-3-polyprenylbenzoate decarboxylase: COUCH_38295; flavin prenyltransferase: COUCH_38285.
- D-Xylulose <=> D-Xylulose 5-phosphate. ATP + D-Xylulose <=> ADP + D-Xylulose 5-phosphate (R01639, EC 2.7.1.17). Catalysed by xylulokinase: xylB (COUCH_32620).
- (GlcA)2 (GlcNAc)1 (S)1 <=> (GlcA)1 (GlcNAc)1 (S)1. G13040 + H2O <=> G09660 + D-Glucuronate (R07818, EC 3.2.1.31). Catalysed by beta-glucuronidase: uidA.
- Glycine <=> Iminoglycine. Glycine + Oxygen <=> Iminoglycine + Hydrogen peroxide (R07463, EC 1.4.3.19). Catalysed by glycine oxidase: thiO (COUCH_35085).
- (2S,3R)-3-Hydroxybutane-1,2,3-tricarboxylate <=> Succinate. (2S,3R)-3-Hydroxybutane-1,2,3-tricarboxylate <=> Pyruvate + Succinate (R00409, EC 4.1.3.30). Catalysed by isocitrate/methylisocitrate lyase: aceA.
- Isopenicillin N <=> Penicillin N (R04147, EC 5.1.1.17). Catalysed by isopenicillin-N epimerase: COUCH_08195.
- Indoleglycerol phosphate <=> Indole. Indoleglycerol phosphate <=> Indole + D-Glyceraldehyde 3-phosphate (R02340, EC 4.2.1.20). Catalysed by tryptophan synthase alpha chain: trpA; tryptophan synthase beta chain: trpB.
- Acetate <=> Acetyl-CoA. ATP + Acetate + CoA <=> AMP + Diphosphate + Acetyl-CoA (R00235, EC 6.2.1.1). Catalysed by acetyl-CoA synthetase: COUCH_09590, acs (COUCH_37920).
- 5,10-Methylenetetrahydrofolate <=> 5-Methyltetrahydrofolate. 5-Methyltetrahydrofolate + NAD+ <=> 5,10-Methylenetetrahydrofolate + NADH + H+ (R07168, EC 1.5.1.54). Catalysed by methylenetetrahydrofolate reductase (NADH): metF (COUCH_29960).
- 2-Oxo-3-hydroxy-4-phosphobutanoate <=> O-Phospho-4-hydroxy-L-threonine. O-Phospho-4-hydroxy-L-threonine + 2-Oxoglutarate <=> 2-Oxo-3-hydroxy-4-phosphobutanoate + L-Glutamate (R05085, EC 2.6.1.52). Catalysed by phosphoserine aminotransferase: serC.
- Pyridoxine phosphate <=> Pyridoxal phosphate. Pyridoxine phosphate + Oxygen <=> Hydrogen peroxide + Pyridoxal phosphate (R00278, EC 1.4.3.5). Catalysed by pyridoxamine 5'-phosphate oxidase: pdxH (COUCH_37375).
- L-4-Hydroxyphenylglycine + L-Arginine + L-Serine <=> Nocardicin G. 5 ATP + 3 L-4-Hydroxyphenylglycine + L-Arginine + L-Serine + H2O <=> 5 AMP + 5 Diphosphate + Nocardicin G + L-4-Hydroxyphenylglycyl-L-arginine (R10880). Catalysed by MbtH protein: COUCH_31765.
- Thiamin monophosphate <=> Thiamine. Thiamin monophosphate + H2O <=> Thiamine + Orthophosphate (R02135, EC 3.1.3.1, 3.1.3.100). Catalysed by alkaline phosphatase: COUCH_05875; ribosome biogenesis GTPase / thiamine phosphate phosphatase: rsgA (COUCH_06390), rsgA (COUCH_29160).
- UDP-N-acetyl-alpha-D-glucosamine <=> UDP-2-acetamido-2,6-dideoxy-beta-L-arabino-hexos-4-ulose. UDP-N-acetyl-alpha-D-glucosamine <=> UDP-2-acetamido-2,6-dideoxy-beta-L-arabino-hexos-4-ulose + H2O (R09697, EC 4.2.1.115). Catalysed by UDP-N-acetylglucosamine 4,6-dehydratase: pseB (COUCH_36960).
- 2-trans,6-trans-Farnesal <=> Farnesoic acid. 2-trans,6-trans-Farnesal + NAD+ + H2O <=> Farnesoic acid + NADH + H+ (R08146, EC 1.2.1.3). Catalysed by aldehyde dehydrogenase (NAD+): COUCH_04470, COUCH_04980.
- 3-Ureidopropionate <=> beta-Alanine. 3-Ureidopropionate + H2O <=> beta-Alanine + CO2 + Ammonia (R00905, EC 3.5.1.6). Catalysed by beta-ureidopropionase / N-carbamoyl-L-amino-acid hydrolase: COUCH_33120.
- (R)-3-Ureidoisobutyrate <=> (R)-3-Amino-2-methylpropanoate. (R)-3-Ureidoisobutyrate + H2O <=> (R)-3-Amino-2-methylpropanoate + CO2 + Ammonia (R04666, EC 3.5.1.6). Catalysed by beta-ureidopropionase / N-carbamoyl-L-amino-acid hydrolase: COUCH_33120.
- N-Carbamoyl-L-aspartate <=> (S)-Dihydroorotate. (S)-Dihydroorotate + H2O <=> N-Carbamoyl-L-aspartate (R01993, EC 3.5.2.3). Catalysed by dihydroorotase: COUCH_13225.
- Orotate + 5-Phospho-alpha-D-ribose 1-diphosphate <=> Orotidine 5'-phosphate. Orotidine 5'-phosphate + Diphosphate <=> Orotate + 5-Phospho-alpha-D-ribose 1-diphosphate (R01870, EC 2.4.2.10). Catalysed by orotate phosphoribosyltransferase: pyrE (COUCH_02390).
- Orotidine 5'-phosphate <=> UMP. Orotidine 5'-phosphate <=> UMP + CO2 (R00965, EC 4.1.1.23). Catalysed by orotidine-5'-phosphate decarboxylase: pyrF (COUCH_13435).
- L-Threonine <=> 2-Oxobutanoate. L-Threonine <=> 2-Oxobutanoate + Ammonia (R00996, EC 4.3.1.19). Catalysed by threonine dehydratase: ilvA.
- (Gal)1 (GlcNAc)2 (S)1 <=> (Gal)1 (GlcNAc)1 (S)1. G13074 + H2O <=> G01391 + N-Acetyl-D-glucosamine (R07809, EC 3.2.1.52). Catalysed by hexosaminidase: COUCH_02330, COUCH_32725.
- (Gal)1 (GlcNAc)2 (S)2 <=> (Gal)1 (GlcNAc)1 (S)1. G13073 + H2O <=> G01391 + N-Acetyl-D-glucosamine 6-sulfate (R07810, EC 3.2.1.52). Catalysed by hexosaminidase: COUCH_02330, COUCH_32725.
- Very-long-chain acyl-CoA <=> Very-long-chain alpha-carboxyacyl-CoA. ATP + Very-long-chain acyl-CoA + HCO3- <=> ADP + Orthophosphate + Very-long-chain alpha-carboxyacyl-CoA (R13256, EC 6.4.1.-). Catalysed by acetyl-CoA/propionyl-CoA/long-chain acyl-CoA carboxylase, biotin carboxylase, biotin carboxyl carrier protein: COUCH_04585; propionyl-CoA/long-chain acyl-CoA carboxylase carboxyl transferase subunit: COUCH_04650.
- (2R)-O-Phospho-3-sulfolactate <=> (2R)-3-Sulfolactate. (2R)-O-Phospho-3-sulfolactate + H2O <=> (2R)-3-Sulfolactate + Orthophosphate (R05789, EC 3.1.3.71). Catalysed by 2-phosphosulfolactate phosphatase: COUCH_13250.
- (2R)-3-Sulfolactate <=> 3-Sulfopyruvate. (2R)-3-Sulfolactate + NAD+ <=> 3-Sulfopyruvate + NADH + H+ (R07136, EC 1.1.1.37). Catalysed by malate dehydrogenase: mdh.
- Iminoaspartate <=> Quinolinate. Quinolinate + 2 H2O + Orthophosphate <=> Iminoaspartate + Glycerone phosphate (R04292, EC 2.5.1.72). Catalysed by quinolinate synthase: nadA (COUCH_30305).
- 3-Oxopropanoate <=> Acetyl-CoA. 3-Oxopropanoate + CoA + NAD+ <=> Acetyl-CoA + CO2 + NADH + H+ (R00705, EC 1.2.1.18, 1.2.1.27). Catalysed by malonate-semialdehyde dehydrogenase (acetylating) / methylmalonate-semialdehyde dehydrogenase: COUCH_20095.
- 3-Oxopropanoate <=> Acetyl-CoA. 3-Oxopropanoate + CoA + NADP+ <=> Acetyl-CoA + CO2 + NADPH + H+ (R00706, EC 1.2.1.18). Catalysed by malonate-semialdehyde dehydrogenase (acetylating) / methylmalonate-semialdehyde dehydrogenase: COUCH_20095.
- O-Phospho-L-homoserine <=> L-Threonine. O-Phospho-L-homoserine + H2O <=> L-Threonine + Orthophosphate (R01466, EC 4.2.3.1). Catalysed by threonine synthase: thrC (COUCH_07045), COUCH_25130.
- L-Ribulose 5-phosphate <=> D-Xylulose 5-phosphate (R05850, EC 5.1.3.4). Catalysed by L-ribulose-5-phosphate 4-epimerase: COUCH_18910.
- D-Galacturonate <=> D-Tagaturonate (R01983, EC 5.3.1.12). Catalysed by glucuronate isomerase: uxaC.
- Acetyl-CoA + Malonyl-[acyl-carrier protein] <=> Acetoacetyl-[acp]. Acetyl-CoA + Malonyl-[acyl-carrier protein] <=> Acetoacetyl-[acp] + CoA + CO2 (R10707, EC 2.3.1.180). Catalysed by 3-oxoacyl-[acyl-carrier-protein] synthase III: COUCH_30910.
- dTDP-4-oxo-6-deoxy-D-glucose <=> dTDP-3,4-dioxo-2,6-dideoxy-D-glucose. dTDP-4-oxo-6-deoxy-D-glucose <=> dTDP-3,4-dioxo-2,6-dideoxy-D-glucose + H2O (R05518, EC 4.2.1.159). Catalysed by dTDP-4-dehydro-6-deoxy-alpha-D-glucopyranose 2,3-dehydratase: COUCH_16050.
- dTDP-4-oxo-2,6-dideoxy-D-glucose <=> dTDP-4-oxo-2,3,6-trideoxy-D-glucose. dTDP-4-oxo-2,6-dideoxy-D-glucose + Reduced ferredoxin + H+ <=> dTDP-4-oxo-2,3,6-trideoxy-D-glucose + H2O + Oxidized ferredoxin (R08930, EC 4.2.1.164). Catalysed by dTDP-4-dehydro-2,6-dideoxy-D-glucose 3-dehydratase: rfbH (COUCH_16030).
- 3-Aminopropanal <=> beta-Alanine. 3-Aminopropanal + NAD+ + H2O <=> beta-Alanine + NADH + H+ (R00904, EC 1.2.1.3). Catalysed by aldehyde dehydrogenase (NAD+): COUCH_04470, COUCH_04980.
- 8-Amino-7-(carboxyamino)nonanoate <=> Dethiobiotin. 8-Amino-7-(carboxyamino)nonanoate + ATP <=> Dethiobiotin + ADP + Orthophosphate (R12934, EC 6.3.3.3). Catalysed by dethiobiotin synthetase: bioD.
- CDP-3,6-dideoxy-D-glucose <=> CDP-3,6-dideoxy-D-mannose (R04266, EC 5.1.3.10). Catalysed by CDP-paratose 2-epimerase: COUCH_00760.
- UDP-N-acetyl-alpha-D-glucosamine <=> UDP-N-acetyl-2-amino-2-deoxy-D-glucuronate. UDP-N-acetyl-alpha-D-glucosamine + 2 NAD+ + H2O <=> UDP-N-acetyl-2-amino-2-deoxy-D-glucuronate + 2 NADH + 2 H+ (R00421, EC 1.1.1.136). Catalysed by UDP-N-acetyl-D-glucosamine dehydrogenase: COUCH_05635, COUCH_08090.
- UDP-N-acetyl-2-amino-2-deoxy-D-glucuronate <=> UDP-2-acetamido-2-deoxy-alpha-D-ribo-hex-3-uluronate. UDP-N-acetyl-2-amino-2-deoxy-D-glucuronate + NAD+ <=> UDP-2-acetamido-2-deoxy-alpha-D-ribo-hex-3-uluronate + NADH + H+ (R10140, EC 1.1.1.335). Catalysed by UDP-N-acetyl-2-amino-2-deoxyglucuronate dehydrogenase: COUCH_19560.
- 1D-myo-Inositol 3-phosphate <=> myo-Inositol. 1D-myo-Inositol 3-phosphate + H2O <=> myo-Inositol + Orthophosphate (R01187, EC 3.1.3.25). Catalysed by myo-inositol-1(or 4)-monophosphatase: COUCH_08300, COUCH_08985, COUCH_19235, COUCH_21435.
- L-Glutamate <=> L-Glutamyl 5-phosphate. ATP + L-Glutamate <=> ADP + L-Glutamyl 5-phosphate (R00239, EC 2.7.2.11). Catalysed by glutamate 5-kinase: proB (COUCH_35605).
- Sulfate <=> Adenylyl sulfate. ATP + Sulfate <=> Diphosphate + Adenylyl sulfate (R00529, EC 2.7.7.4). Catalysed by sulfate adenylyltransferase subunit 1: cysN (COUCH_04295); sulfate adenylyltransferase subunit 2: cysD (COUCH_04290); sulfate adenylyltransferase: cysC (COUCH_34555).
- 2-Oxo-2,3-dihydrofuran-5-acetate <=> 3-Oxoadipate. 2-Oxo-2,3-dihydrofuran-5-acetate + H2O <=> 3-Oxoadipate (R02991, EC 3.1.1.24). Catalysed by 3-oxoadipate enol-lactonase: pcaD (COUCH_24435).
- 2,7-Dihydroxy-5-methyl-1-naphthoate <=> 2-Hydroxy-7-methoxy-5-methyl-1-naphthoate. S-Adenosyl-L-methionine + 2,7-Dihydroxy-5-methyl-1-naphthoate <=> S-Adenosyl-L-homocysteine + 2-Hydroxy-7-methoxy-5-methyl-1-naphthoate (R10963, EC 2.1.1.303). Catalysed by 2,7-dihydroxy-5-methyl-1-naphthoate 7-O-methyltransferase: COUCH_30655.
- 2,5-Dioxopentanoate <=> 2-Oxoglutarate. 2,5-Dioxopentanoate + NADP+ + H2O <=> 2-Oxoglutarate + NADPH + H+ (R00264, EC 1.2.1.3). Catalysed by aldehyde dehydrogenase (NAD+): COUCH_04470, COUCH_04980.
- 4-Amino-5-hydroxymethyl-2-methylpyrimidine <=> 4-Amino-2-methyl-5-(phosphooxymethyl)pyrimidine. ATP + 4-Amino-5-hydroxymethyl-2-methylpyrimidine <=> ADP + 4-Amino-2-methyl-5-(phosphooxymethyl)pyrimidine (R03471, EC 2.7.1.49). Catalysed by hydroxymethylpyrimidine/phosphomethylpyrimidine kinase: thiD.
- N-Acetylmuramic acid alpha-1-phosphate <=> UDP-N-acetylmuramate. N-Acetylmuramic acid alpha-1-phosphate + UTP <=> UDP-N-acetylmuramate + Diphosphate (R11025, EC 2.7.7.99). Catalysed by N-acetyl-alpha-D-muramate 1-phosphate uridylyltransferase: COUCH_30210.
- Prephenate <=> Phenylpyruvate. Prephenate <=> Phenylpyruvate + H2O + CO2 (R01373, EC 4.2.1.51). Catalysed by prephenate dehydratase: pheA (COUCH_01390).
- 4-Aminobutanoate <=> Succinate semialdehyde. 4-Aminobutanoate + 2-Oxoglutarate <=> Succinate semialdehyde + L-Glutamate (R01648, EC 2.6.1.19). Catalysed by 4-aminobutyrate aminotransferase / (S)-3-amino-2-methylpropionate transaminase / 5-aminovalerate transaminase: gabT.
- Pectin <=> Pectate. Pectin + n H2O <=> n Methanol + Pectate (R02362, EC 3.1.1.11). Catalysed by pectinesterase: COUCH_27035, COUCH_28600.
- Phosphatidate <=> CDP-diacylglycerol. CTP + Phosphatidate <=> Diphosphate + CDP-diacylglycerol (R01799, EC 2.7.7.41). Catalysed by phosphatidate cytidylyltransferase: COUCH_08275.
- Fe-coproporphyrin III <=> Heme. Fe-coproporphyrin III + 2 S-Adenosyl-L-methionine <=> Heme + 2 CO2 + 2 5'-Deoxyadenosine + 2 L-Methionine (R12002, EC 1.3.98.6). Catalysed by AdoMet-dependent heme synthase: COUCH_27820.
- L-Ornithine <=> D-Ornithine (R00672, EC 5.1.1.10). Catalysed by amino-acid racemase: COUCH_36670.
- L-Arogenate <=> L-Phenylalanine. L-Arogenate <=> L-Phenylalanine + H2O + CO2 (R00691, EC 4.2.1.51). Catalysed by prephenate dehydratase: pheA.
- L-Glutamate 5-semialdehyde <=> L-Glutamate. L-Glutamate 5-semialdehyde + NADP+ + H2O <=> L-Glutamate + NADPH + H+ (R13148, EC 1.2.1.88). Catalysed by 1-pyrroline-5-carboxylate dehydrogenase: pruA (COUCH_33785).
- Sphingosine 1-phosphate <=> Ethanolamine phosphate. Sphingosine 1-phosphate <=> Ethanolamine phosphate + Hexadecenal (R06516, EC 4.1.2.27). Catalysed by sphinganine-1-phosphate aldolase: COUCH_35575.
- Nitrate <=> Nitrite. Nitrate + Hydroquinone <=> Nitrite + Quinone + H2O (R09497, EC 1.7.5.1). Catalysed by nitrate reductase / nitrite oxidoreductase, alpha subunit: COUCH_22450, COUCH_27795; nitrate reductase / nitrite oxidoreductase, beta subunit: narH; nitrate reductase gamma subunit: narI.
- UDP-N-acetyl-alpha-D-glucosamine <=> UDP-N-acetyl-D-mannosamine (R00420, EC 5.1.3.14). Catalysed by UDP-N-acetylglucosamine 2-epimerase (non-hydrolysing): wecB (COUCH_02070).
- Hexadecanoic acid <=> Palmitoyl-CoA. ATP + Hexadecanoic acid + CoA <=> AMP + Palmitoyl-CoA + Diphosphate (R01280, EC 6.2.1.3). Catalysed by long-chain-fatty-acid---CoA ligase: COUCH_03775, COUCH_04965, COUCH_15940, COUCH_18525, COUCH_29515, COUCH_33480.
- Ubiquinone + NADH + H+ => Ubiquinol + NAD+. Ubiquinone + NADH + H+ + 4 H+ <=> Ubiquinol + NAD+ + 4 H+ (R11945, EC 7.1.1.2). Catalysed by NADH-quinone oxidoreductase subunit A: COUCH_38075; NADH-quinone oxidoreductase subunit D: COUCH_02685, COUCH_38060; NADH-quinone oxidoreductase subunit E: nuoE (COUCH_38055); NADH-quinone oxidoreductase subunit F: nuoF (COUCH_38050); NADH-quinone oxidoreductase subunit J: COUCH_35520; NADH-quinone oxidoreductase subunit K: nuoK (COUCH_35515), nuoK (COUCH_38025); NADH-quinone oxidoreductase subunit M: COUCH_35505; NADH-quinone oxidoreductase subunit N: nuoN (COUCH_38010).
- D-Ribose 5-phosphate + D-Glyceraldehyde 3-phosphate + L-Glutamine <=> Pyridoxal phosphate. D-Ribose 5-phosphate + D-Glyceraldehyde 3-phosphate + L-Glutamine <=> Pyridoxal phosphate + L-Glutamate + 3 H2O + Orthophosphate (R10089, EC 4.3.3.6). Catalysed by pyridoxal 5'-phosphate synthase pdxS subunit: pdxS (COUCH_13055); pyridoxal 5'-phosphate synthase pdxT subunit: pdxT (COUCH_13060).
- 2-Oxoadipate <=> Glutaryl-CoA. 2-Oxoadipate + CoA + NAD+ <=> Glutaryl-CoA + CO2 + NADH + H+ (R01933, EC 1.2.1.-). Catalysed by dihydrolipoyl dehydrogenase: lpdA.
- 3-Oxostearoyl-[acp] <=> (3R)-3-Hydroxyoctadecanoyl-[acyl-carrier protein]. 3-Oxostearoyl-[acp] + NADPH + H+ <=> (3R)-3-Hydroxyoctadecanoyl-[acyl-carrier protein] + NADP+ (R07763, EC 1.1.1.100). Catalysed by 3-oxoacyl-[acyl-carrier protein] reductase: COUCH_03980, COUCH_15905, COUCH_33730.
- Retinol <=> Retinal. Retinol + NAD+ <=> Retinal + NADH + H+ (R02124, EC 1.1.1.1). Catalysed by S-(hydroxymethyl)glutathione dehydrogenase / alcohol dehydrogenase: COUCH_04985; alcohol dehydrogenase, propanol-preferring: COUCH_22680.
- CoA <=> Acyl-carrier protein. CoA + Apo-[acyl-carrier protein] <=> Adenosine 3',5'-bisphosphate + Acyl-carrier protein (R01625, EC 2.7.8.7). Catalysed by holo-[acyl-carrier protein] synthase: COUCH_34950.
- Malonyl-CoA <=> 3-Hydroxyhexadeca-4,6,8,10,12,14-hexaenoyl-[acp]. 8 Malonyl-CoA + 7 NADPH + 7 H+ + Acyl-carrier protein <=> 3-Hydroxyhexadeca-4,6,8,10,12,14-hexaenoyl-[acp] + 8 CoA + 8 CO2 + 6 H2O + 7 NADP+ (R11435). Catalysed by enediyne polyketide synthase: COUCH_16280.
- Acetoacetyl-CoA <=> (S)-3-Hydroxybutanoyl-CoA. (S)-3-Hydroxybutanoyl-CoA + NADP+ <=> Acetoacetyl-CoA + NADPH + H+ (R01976, EC 1.1.1.157). Catalysed by 3-hydroxybutyryl-CoA dehydrogenase: COUCH_07225, COUCH_20210.
- 3-Oxopropanoate <=> beta-Alanine. beta-Alanine + 2-Oxoglutarate <=> 3-Oxopropanoate + L-Glutamate (R00908, EC 2.6.1.19). Catalysed by 4-aminobutyrate aminotransferase / (S)-3-amino-2-methylpropionate transaminase / 5-aminovalerate transaminase: gabT.
- Propanoyl-CoA <=> Propanoyl phosphate. Propanoyl-CoA + Orthophosphate <=> Propanoyl phosphate + CoA (R00921, EC 2.3.1.8). Catalysed by phosphate acetyltransferase: pta.
- Propanoyl-CoA <=> 2-Methylacetoacetyl-CoA. Propanoyl-CoA + Acetyl-CoA <=> CoA + 2-Methylacetoacetyl-CoA (R00927, EC 2.3.1.16). Catalysed by acetyl-CoA acyltransferase: COUCH_01605, COUCH_09105.
- 2,5-Dichloro-4-oxohex-2-enedioate <=> 2,5-Dichloro-carboxymethylenebut-2-en-4-olide. 2,5-Dichloro-carboxymethylenebut-2-en-4-olide + H2O <=> 2,5-Dichloro-4-oxohex-2-enedioate (R06835, EC 3.1.1.45). Catalysed by carboxymethylenebutenolidase: COUCH_02055.
- L-Glutamate <=> L-Glutamine. L-Glutamine + H2O <=> L-Glutamate + Ammonia (R00256, EC 3.5.1.2, 6.3.5.5). Catalysed by carbamoyl-phosphate synthase large subunit: carB; carbamoyl-phosphate synthase small subunit: carA; phosphoribosylformylglycinamidine synthase subunit PurQ / glutaminase: purQ.
- 2-Oxoglutarate <=> L-Glutamate. 2 L-Glutamate + NADP+ <=> L-Glutamine + 2-Oxoglutarate + NADPH + H+ (R00114, EC 1.4.1.13). Catalysed by glutamate synthase (NADPH) large chain: gltB.
- L-Glutamate <=> (S)-1-Pyrroline-5-carboxylate. (S)-1-Pyrroline-5-carboxylate + NAD+ + 2 H2O <=> L-Glutamate + NADH + H+ (R00707, EC 1.2.1.88). Catalysed by 1-pyrroline-5-carboxylate dehydrogenase: pruA.
- 2-Oxoglutarate <=> L-Glutamate. L-Glutamate + NAD+ + H2O <=> 2-Oxoglutarate + Ammonia + NADH + H+ (R00243, EC 1.4.1.2). Catalysed by glutamate dehydrogenase: COUCH_07370.
- Glycine + 2-Oxoglutarate <=> Glyoxylate + L-Glutamate. Glycine + H2O + Oxygen <=> Glyoxylate + Ammonia + Hydrogen peroxide (R00366, EC 1.4.3.3). Catalysed by D-amino-acid oxidase: COUCH_20700.
- L-erythro-4-Hydroxyglutamate <=> L-1-Pyrroline-3-hydroxy-5-carboxylate. L-1-Pyrroline-3-hydroxy-5-carboxylate + NAD+ + 2 H2O <=> L-erythro-4-Hydroxyglutamate + NADH + H+ (R04444, EC 1.2.1.88). Catalysed by 1-pyrroline-5-carboxylate dehydrogenase: pruA.
- L-erythro-4-Hydroxyglutamate <=> L-1-Pyrroline-3-hydroxy-5-carboxylate. L-1-Pyrroline-3-hydroxy-5-carboxylate + NADP+ + 2 H2O <=> L-erythro-4-Hydroxyglutamate + NADPH + H+ (R04445, EC 1.2.1.88). Catalysed by 1-pyrroline-5-carboxylate dehydrogenase: pruA.
- L-erythro-4-Hydroxyglutamate <=> L-4-Hydroxyglutamate semialdehyde. L-erythro-4-Hydroxyglutamate + NADH + H+ <=> L-4-Hydroxyglutamate semialdehyde + NAD+ + H2O (R05051, EC 1.2.1.88). Catalysed by 1-pyrroline-5-carboxylate dehydrogenase: pruA.
- Glyoxylate <=> Glycolate. Glycolate + Acceptor <=> Glyoxylate + Reduced acceptor (R00476, EC 1.1.99.14). Catalysed by glycolate dehydrogenase FAD-linked subunit: COUCH_24035, COUCH_38740; glycolate dehydrogenase FAD-binding subunit: COUCH_24040, COUCH_38390; glycolate dehydrogenase iron-sulfur subunit: COUCH_24045.
- Pyridoxine <=> Pyridoxine phosphate. ATP + Pyridoxine <=> ADP + Pyridoxine phosphate (R01909, EC 2.7.1.35). Catalysed by pyridoxine kinase: pdxY (COUCH_27310).
- Hydroxypyruvate <=> 2-Hydroxy-3-oxopropanoate (R01394, EC 5.3.1.22). Catalysed by hydroxypyruvate isomerase: COUCH_29880.
- Acetate <=> Acetyl adenylate. ATP + Acetate <=> Diphosphate + Acetyl adenylate (R00316, EC 6.2.1.1). Catalysed by acetyl-CoA synthetase: COUCH_09590, acs.
- Acetyl adenylate <=> Acetyl-CoA. Acetyl adenylate + CoA <=> AMP + Acetyl-CoA (R00236, EC 6.2.1.1). Catalysed by acetyl-CoA synthetase: COUCH_09590, acs.
- Acetaldehyde <=> Acetate. Acetaldehyde + NAD+ + H2O <=> Acetate + NADH + H+ (R00710, EC 1.2.1.3). Catalysed by aldehyde dehydrogenase (NAD+): COUCH_04470, COUCH_04980.
- Acetaldehyde <=> Acetate. Acetaldehyde + NADP+ + H2O <=> Acetate + NADPH + H+ (R00711, EC 1.2.1.-). Catalysed by aldehyde dehydrogenase: COUCH_33925.
- Pyruvate <=> Acetyl-CoA. Acetyl-CoA + Formate <=> CoA + Pyruvate (R00212, EC 2.3.1.54). Catalysed by formate C-acetyltransferase: pflB (COUCH_22710).
- Pyruvate <=> L-Cysteine. L-Cysteine + H2O <=> Hydrogen sulfide + Pyruvate + Ammonia (R00782, EC 4.4.1.1, 4.4.1.13). Catalysed by cystathionine gamma-lyase: COUCH_07840; cysteine-S-conjugate beta-lyase: COUCH_28485.
- L-Cystine <=> Thiocysteine. L-Cystine + H2O <=> Pyruvate + Ammonia + Thiocysteine (R02408, EC 4.4.1.1, 4.4.1.13). Catalysed by cystathionine gamma-lyase: COUCH_07840; cysteine-S-conjugate beta-lyase: COUCH_28485.
- L-Cysteate <=> Pyruvate. L-Cysteate + H2O <=> Pyruvate + HSO3- + Ammonia (R07634, EC 4.4.1.25). Catalysed by L-cysteate sulfo-lyase: COUCH_10905.
- D-Alanine <=> D-Alanyl-D-alanine. ATP + 2 D-Alanine <=> ADP + Orthophosphate + D-Alanyl-D-alanine (R01150, EC 6.3.2.4). Catalysed by D-alanine-D-alanine ligase: COUCH_01055.
- Pyruvate <=> Mercaptopyruvate. Mercaptopyruvate + Thioredoxin <=> Hydrogen sulfide + Pyruvate + Thioredoxin disulfide (R03105, EC 2.8.1.2). Catalysed by thiosulfate/3-mercaptopyruvate sulfurtransferase: COUCH_00890, COUCH_03260, COUCH_35400.
- L-Cysteine <=> D-Cysteine (R00903, EC 5.1.1.10). Catalysed by amino-acid racemase: COUCH_36670.
- Pyruvate <=> Acetate. Pyruvate + Ubiquinone + H2O <=> Acetate + Ubiquinol + CO2 (R03145, EC 1.2.5.1). Catalysed by pyruvate dehydrogenase (quinone): COUCH_23085, COUCH_26875.
- Phosphoenolpyruvate <=> Pyruvate. Nucleoside triphosphate + Pyruvate <=> NDP + Phosphoenolpyruvate (R02320, EC 2.7.1.40). Catalysed by pyruvate kinase: pyk.

Name of this pathway: Metabolic pathways - Couchioplanes caeruleus
KEGG pathway ccaz01100
